One subsystem of SRR9220787.asm1 (Gibbons-Lab/2021_microbiome_course_data), a genome-scale metabolic model of an organism or community that the file does not name: 7 reactions and 5 genes.
The model file names no subsystems; reactions are grouped by the subsystem or pathway that their identifiers have in BiGG, VMH, KEGG or MetaCyc, so a group may be only a fragment of its pathway.

reaction | equation | compartment | EC | gene rule | PMID
Dihydrodipicolinate reductase (NADH) reversible | 2,3-Dihydrodipicolinate + H+ + NADH => NAD+ + 2,3,4,5-Tetrahydrodipicolinate | cytosol | 1.3.1.26 | k141_46_106 | -
L-2,3,4,5-tetrahydrodipicolinate N2-acetyltransferase | Acetyl-CoA + H2O + 2,3,4,5-Tetrahydrodipicolinate <=> CoA + N-Acetyl-L-2-amino-6-oxopimelate | cytosol | 2.3.1.-, 2.3.1.89 | k141_77_92 | -
E N-acetyl-L,L-diaminopimelate aminotransferase | L-Glutamate + N-Acetyl-L-2-amino-6-oxopimelate <=> 2-Oxoglutarate + N6-Acetyl-LL-2,6-diaminoheptanedioate | cytosol | 2.6.1.- | k141_59_124 | -
AACT | Acetyl-CoA + 2-Oxoglutarate + H2O + 2 H+ <=> CoA + 2 Hydroxybutane 1 2 4 tricarboxylate C7H7O7 | cytosol | - | k141_46_63 | -
HCITI | 2 Hydroxybutane 1 2 4 tricarboxylate C7H7O7 <=> Homoisocitrate C7H7O7 | cytosol | - | - | -
HICITD | Homoisocitrate C7H7O7 + NAD+ <=> 2 Oxoadipate + CO2 + 3 H+ + NADH | cytosol | - | k141_46_63 | -
N-acetyl-L,L-diaminopimelate deacetylase | H2O + N6-Acetyl-LL-2,6-diaminoheptanedioate <=> LL-2,6-Diaminoheptanedioate + Acetate | cytosol | 3.5.1.47 | k141_157_11 | -

Genes: k141_46_63, k141_59_124, k141_157_11, k141_46_106, k141_77_92

Subsystem: Lysine biosynthesis